glucose_rbcmqreduced_flat (matthiaskoenig/sbmlsim): genome-scale metabolic model of an organism or community that the file does not name
File glucose_rbcmqreduced_flat.xml in the GitHub repository matthiaskoenig/sbmlsim.
Wholebody tissue glucose metabolism encoded in SBML format.
Redistribution and use of any part of this model, with or without modification, are permitted provided that the following conditions are met: Redistributions of this SBML file must retain the above copyright notice, this list of conditions and the following disclaimer. Redistributions in a different form must reproduce the above copyright notice, this list of conditions and the following disclaimer in the documentation and/or other materials provided with the distribution. This model is distributed in the hope that it will be useful, but WITHOUT ANY WARRANTY; without even the implied warranty of MERCHANTABILITY or FITNESS FOR A PARTICULAR PURPOSE.
Redistributions of this SBML file must retain the above copyright notice, this list of conditions and the following disclaimer.
Redistributions in a different form must reproduce the above copyright notice, this list of conditions and the following disclaimer in the documentation and/or other materials provided with the distribution.

The model has 280 reactions, 182 metabolites and 0 genes. Metabolites by compartment: cytosol 31, mitochondrion 16, arterial blood 10, venous blood 10, gu blood 9, ad blood 8, br blood 8, he blood 8, ki blood 8, li blood 8, lu blood 8, mu blood 8, pa blood 8, sp blood 8, re blood 8, urine 8, vrbcu 6, ki tissue 3, ad tissue 2, br tissue 2, mu tissue 2, pa tissue 2, kidney urine 1.
The model file names no subsystems; reactions are grouped by the subsystem or pathway that their identifiers have in BiGG, VMH, KEGG or MetaCyc, so a group may be only a fragment of its pathway.

Subsystems (reactions, genes):
- Transport: 201, 0
- Exchange and demand reactions: 34, 0
- Reactions with no subsystem: 18, 0
- Glycolysis / Gluconeogenesis: 10, 0
- Purine metabolism: 3, 0
- Methane metabolism: 3, 0
- Citrate cycle (TCA cycle): 2, 0
- Streptomycin biosynthesis: 1, 0
- gluconeogenesis III: 1, 0
- Pentose and glucuronate interconversions: 1, 0
- (aminomethyl)phosphonate degradation: 1, 0
- Starch and sucrose metabolism: 1, 0
- starch degradation III: 1, 0
- Pyrimidine metabolism: 1, 0
- Fructose and mannose metabolism: 1, 0
- pyruvate fermentation to acetate and lactate I: 1, 0